eciML1515_PRESTO (HanhanXioyoge/ECOMAP): Anaplerotic Reactions
Organism: Escherichia coli str. K-12 substr. MG1655
5 reactions and 5 genes.
The model file names no subsystems; reactions are grouped by the subsystem or pathway that their identifiers have in BiGG, VMH, KEGG or MetaCyc, so a group may be only a fragment of its pathway.

1. Isocitrate lyase (ICL), EC 4.1.3.1
   Isocitrate + 0.0165007 prot_P0A9G6 => Glyoxylate + Succinate  (cytosol)
   Genes: aceA [b4015]

2. Malic enzyme (NAD) (ME1), EC 1.1.1.38, 1.1.1.39
   L-Malate + Nicotinamide adenine dinucleotide + 0.306365 prot_P26616 => CO2 + Nicotinamide adenine dinucleotide - reduced + Pyruvate  (cytosol)
   Genes: maeA [b1479]

3. Malic enzyme (NADP) (ME2), EC 1.1.1.40
   L-Malate + Nicotinamide adenine dinucleotide phosphate + 0.0493991 prot_P76558 => CO2 + Nicotinamide adenine dinucleotide phosphate - reduced + Pyruvate  (cytosol)
   Genes: maeB [b2463]

4. Phosphoenolpyruvate carboxylase (PPC), EC 4.1.1.31
   CO2 + H2O + Phosphoenolpyruvate + 0.0509583 prot_P00864 => H+ + Oxaloacetate + Phosphate  (cytosol)
   Genes: ppc [b3956]

5. Phosphoenolpyruvate carboxykinase (PPCK), EC 4.1.1.49
   ATP + Oxaloacetate + 0.446591 prot_P22259 => ADP + CO2 + Phosphoenolpyruvate  (cytosol)
   Genes: pck [b3403]

Genes: aceA, maeA, maeB, ppc, pck